Selenocompound metabolism in Burkholderia pseudomallei 1026b
Subsystem of Path2Models BMID000000142721, a genome-scale metabolic model of Burkholderia pseudomallei 1026b. It holds 11 reactions and 14 genes.
The model assigns no subsystems; reactions are grouped by the KEGG pathway of their KEGG reaction, so a group may be only a fragment of its pathway. Arrows are two-way because the pipeline did not curate directions.

1. Hydrogen selenide:NADP+ oxidoreductase, EC 1.8.1.2, 1.8.1.9
   2 H(+) + 3 H2O + 3 NADP(+) + hydrogen selenide <=> 5 H(+) + selenous acid + 3 NADPH  (intracellular)
   Genes: BP1026B_I0716

2. ATP:selenide, water phosphotransferase, EC 2.7.9.3
   H2O + ATP + hydrogen selenide <=> H(+) + selenophosphate + AMP + phosphate  (intracellular)
   Genes: BP1026B_II0315

3. selenophosphate:L-seryl-tRNASec selenium transferase, EC 2.9.1.1
   H(+) + phosphate + L-selenocysteinyl-tRNA(Sec) <=> selenophosphate + L-seryl-tRNA(Sec)  (intracellular)
   Genes: BP1026B_II1777

4. L-selenocysteine selenide-lyase (L-alanine-forming), EC 4.4.1.16
   H(+) + L-alanine zwitterion + an oxidized electron acceptor + hydrogen selenide <=> AH2 + L-selenocysteine zwitterion  (intracellular)
   Genes: BP1026B_I0953 or BP1026B_II1426

5. ATP:selenate adenylyltransferase, EC 2.7.7.4
   2 H(+) + selenic acid + ATP <=> 2 H(+) + diphosphate(3-) + adenosine 5'-phosphoselenate  (intracellular)
   Genes: BP1026B_I1172 or BP1026B_I2581 or BP1026B_I2582

6. Selenomethionine:tRNAMet ligase (AMP-forming), EC 6.1.1.10
   diphosphate(3-) + AMP + Sem-tRNA(Met) <=> L-selenomethionine + ATP + tRNA(Met)  (intracellular)
   Genes: BP1026B_I2540

7. Selenomethionine methanethiol-lyase (deaminating), EC 4.4.1.1, 4.4.1.11
   NH4(+) + 2-oxobutanoate + methylselenol <=> L-selenomethionine + H2O  (intracellular)
   Genes: BP1026B_II1001

8. 5-methyltetrahydropteroyltri-L-glutamate:L-selenohomocysteine Se-methyltransferase, EC 2.1.1.13, 2.1.1.14
   5 H(+) + L-selenomethionine + tetrahydropteroyltri-L-glutamate(4-) <=> 5 H(+) + selenohomocysteine + 5-methyltetrahydropteroyltri-L-glutamate(4-)  (intracellular)
   Genes: BP1026B_I0767 or BP1026B_I3120 or BP1026B_I3121

9. Selenocystathionine L-homocysteine-lyase (deaminating), EC 4.4.1.8
   2 H(+) + NH4(+) + pyruvate + selenohomocysteine <=> 2 H(+) + L-selenocystathionine + H2O  (intracellular)
   Genes: BP1026B_I1478

10. Se-methyl-L-selenocysteine methaneselenol-lyase (deaminating; pyruvate-forming), EC 4.4.1.16
   H2O + Se-methyl-L-selenocysteine zwitterion <=> NH4(+) + pyruvate + methylselenol  (intracellular)
   Genes: BP1026B_I0953 or BP1026B_II1426

11. methaneselenol:NADP+ oxidoreductase, EC 1.8.1.9
   2 H2O + 2 NADP(+) + methylselenol <=> 2 H(+) + Methylselenic acid + 2 NADPH  (intracellular)
   Genes: BP1026B_I0716